Organism: Mus musculus
Category: Metabolic
Propagated by homology from PW017018

Description
A triglyceride (TG, triacylglycerol, TAG, or triacylglyceride) is an ester derived from glycerol and three fatty acids. Triglycerides are the main constituents of body fat in humans and other animals, as well as vegetable fat. They are also present in the blood to enable the bidirectional transference of adipose fat and blood glucose from the liver, and are a major component of human skin oils. (Wikipedia) De novo biosynthesis of triglycerides is also known as the phosphatidic acid pathway, and it is mainly associated with the liver and adipose tissue. All membrane-localized enzymes are coloured dark green in the image. First, dihydroxyacetone phosphate (or glycerone phosphate) from glycolysis is used by the cytosolic enzyme glycerol-3-phosphate dehydrogenase [NAD(+)] to synthesize sn-glycerol 3-phosphate. Second, the mitochondrial outer membrane enzyme glycerol-3-phosphate acyltransferase esterifies an acyl-group to the sn-1 position of sn-glycerol 3-phosphate to form 1-acyl-sn-glycerol 3-phosphate (lysophosphatidic acid or LPA). The next three steps are localized to the endoplasmic reticulum membrane. The enzyme 1-acyl-sn-glycerol-3-phosphate acyltransferase converts LPA into phosphatidic acid (1,2-diacyl-sn-glycerol 3-phosphate) by esterifying an acyl-group to the sn-2 position of the glycerol backbone. Next, magnesium-dependent phosphatidate phosphatase catalyzes the conversion of phosphatidic acid into diacylglycerol. Last, the enzyme diacylglycerol O-acyltransferase synthesizes triacylglycerol from diacylglycerol and a fatty acyl-CoA.

Reactions among these elements
1. Dihydroxyacetone phosphate + NADH => Glycerol 3-phosphate + NAD; enzyme: Glycerol-3-phosphate dehydrogenase [NAD(+)], cytoplasmic (Gpd1)
2. Arachidonyl-CoA + Glycerol 3-phosphate => Coenzyme A + LysoPA(20:4(5Z,8Z,11Z,14Z)/0:0); enzyme: Glycerol-3-phosphate acyltransferase (Gpam)
3. LysoPA(20:4(5Z,8Z,11Z,14Z)/0:0) + Linoleoyl-CoA => Coenzyme A + PA(20:4(5Z,8Z,11Z,14Z)/18:2(9Z,12Z)); enzyme: 1-Acyl-sn-glycerol-3-phosphate acyltransferase
4. PA(20:4(5Z,8Z,11Z,14Z)/18:2(9Z,12Z)) + Water => DG(20:4(5Z,8Z,11Z,14Z)/18:2(9Z,12Z)/0:0) + Phosphate; enzyme: Phosphatidate phosphatase
5. DG(20:4(5Z,8Z,11Z,14Z)/18:2(9Z,12Z)/0:0) + Docosahexaenoyl-CoA => TG(20:4(5Z,8Z,11Z,14Z)/18:2(9Z,12Z)/22:6(4Z,7Z,10Z,13Z,16Z,19Z))[iso6] + Coenzyme A; enzyme: Diacylglycerol O-acyltransferase

Proteins
Glycerol-3-phosphate dehydrogenase [NAD(+)], cytoplasmic (Gpd1, P13707)

Metabolites
Arachidonyl-CoA; Coenzyme A; DG(20:4(5Z,8Z,11Z,14Z)/18:2(9Z,12Z)/0:0); Dihydroxyacetone phosphate; Docosahexaenoyl-CoA; Glycerol 3-phosphate; Hydrogen Ion; Linoleoyl-CoA; LysoPA(20:4(5Z,8Z,11Z,14Z)/0:0); NAD; NADH; PA(20:4(5Z,8Z,11Z,14Z)/18:2(9Z,12Z)); Phosphate; TG(20:4(5Z,8Z,11Z,14Z)/18:2(9Z,12Z)/22:6(4Z,7Z,10Z,13Z,16Z,19Z))[iso6]; Water

Pathway: De Novo Triacylglycerol Biosynthesis TG(20:4(5Z,8Z,11Z,14Z)/18:2(9Z,12Z)/22:6(4Z,7Z,10Z,13Z,16Z,19Z)) (PW133531)